One subsystem of Listeria_monocytogenes_J0161_FSL_R2_499 (opencobra/cobratoolbox), a genome-scale metabolic model of Listeria monocytogenes J0161: 146 reactions and 166 genes.

reaction | equation | compartment | EC | gene rule | PMID
1,2 diacylglycerol transport (extracellular to cytoplasm, n-C18:0) | 1,2-Diacyl-sn-glycerol (dioctadecanoyl, n-C18:0) [extracellular space] → 1,2-Diacyl-sn-glycerol (dioctadecanoyl, n-C18:0) [cytosol] | several | - | - | -
S-Propane-1,2-diol facilitated transport | (S)-propane-1,2-diol [extracellular space] ⇌ (S)-propane-1,2-diol [cytosol] | several | - | - | -
acetaldehyde reversible transport | acetaldehyde [extracellular space] ⇌ acetaldehyde [cytosol] | several | - | - | -
N-Acetyl-D-glucosamine transport via PEP:Pyr PTS | N-acetyl-D-glucosamine [extracellular space] + Phosphoenolpyruvate [cytosol] → N-acetyl-D-glucosamine 6-phosphate(2-) [cytosol] + pyruvate [cytosol] | several | - | 393130.11.peg.1056 | -
R acetoin diffusion | (R)-Acetoin [extracellular space] ⇌ (R)-Acetoin [cytosol] | several | - | - | -
acetate transporter | acetate [extracellular space] ⇌ acetate [cytosol] | several | - | - | -
Adenosylcobalamin transport via ABC system | Water [cytosol] + ATP [cytosol] + Adenosylcobalamin [extracellular space] → proton [cytosol] + hydrogenphosphate [cytosol] + ADP [cytosol] + Adenosylcobalamin [cytosol] | several | - | 393130.11.peg.1128 | -
L-alanyl-L-aspartate transport via ABC system | Water [cytosol] + ATP [cytosol] + L-alanyl-L-aspartate [extracellular space] → proton [cytosol] + hydrogenphosphate [cytosol] + ADP [cytosol] + L-alanyl-L-aspartate [cytosol] | several | - | 393130.11.peg.2247 or (393130.11.peg.161 or 393130.11.peg.2633 or 393130.11.peg.2095 or 393130.11.peg.148 or 393130.11.peg.2250) or 393130.11.peg.2246 or (393130.11.peg.150 or 393130.11.peg.2248 or 393130.11.peg.286) | -
L-alanyl-L-glutamine transport via ABC system | Water [cytosol] + ATP [cytosol] + L-alanyl-L-glutamine [extracellular space] → proton [cytosol] + hydrogenphosphate [cytosol] + ADP [cytosol] + L-alanyl-L-glutamine [cytosol] | several | - | 393130.11.peg.2247 or (393130.11.peg.161 or 393130.11.peg.2633 or 393130.11.peg.2095 or 393130.11.peg.148 or 393130.11.peg.2250) or 393130.11.peg.2246 or (393130.11.peg.150 or 393130.11.peg.2248 or 393130.11.peg.286) | -
L-alanyl-L-glutamate transport via ABC system | Water [cytosol] + ATP [cytosol] + L-alanyl-L-glutamate [extracellular space] → proton [cytosol] + hydrogenphosphate [cytosol] + ADP [cytosol] + L-alanyl-L-glutamate [cytosol] | several | - | 393130.11.peg.2247 or (393130.11.peg.161 or 393130.11.peg.2633 or 393130.11.peg.2095 or 393130.11.peg.148 or 393130.11.peg.2250) or 393130.11.peg.2246 or (393130.11.peg.150 or 393130.11.peg.2248 or 393130.11.peg.286) | -
L-alanylglycine transport via ABC system | Water [cytosol] + ATP [cytosol] + L-alanylglycine [extracellular space] → proton [cytosol] + hydrogenphosphate [cytosol] + ADP [cytosol] + L-alanylglycine [cytosol] | several | - | 393130.11.peg.2247 or (393130.11.peg.161 or 393130.11.peg.2633 or 393130.11.peg.2095 or 393130.11.peg.148 or 393130.11.peg.2250) or 393130.11.peg.2246 or (393130.11.peg.150 or 393130.11.peg.2248 or 393130.11.peg.286) | -
L-alanyl-L-histidine transport via ABC system | Water [cytosol] + ATP [cytosol] + L-alanyl-L-histidine [extracellular space] → proton [cytosol] + hydrogenphosphate [cytosol] + ADP [cytosol] + L-alanyl-L-histidine [cytosol] | several | - | 393130.11.peg.2247 or (393130.11.peg.161 or 393130.11.peg.2633 or 393130.11.peg.2095 or 393130.11.peg.148 or 393130.11.peg.2250) or 393130.11.peg.2246 or (393130.11.peg.150 or 393130.11.peg.2248 or 393130.11.peg.286) | -
L-alanyl-L-leucine transport via ABC system | Water [cytosol] + ATP [cytosol] + L-alanyl-L-leucine [extracellular space] → proton [cytosol] + hydrogenphosphate [cytosol] + ADP [cytosol] + L-alanyl-L-leucine [cytosol] | several | - | 393130.11.peg.2247 or (393130.11.peg.161 or 393130.11.peg.2633 or 393130.11.peg.2095 or 393130.11.peg.148 or 393130.11.peg.2250) or 393130.11.peg.2246 or (393130.11.peg.150 or 393130.11.peg.2248 or 393130.11.peg.286) | -
L-alanyl-L-threonine transport via ABC system | Water [cytosol] + ATP [cytosol] + L-alanyl-L-threonine [extracellular space] → proton [cytosol] + hydrogenphosphate [cytosol] + ADP [cytosol] + L-alanyl-L-threonine [cytosol] | several | - | 393130.11.peg.2247 or (393130.11.peg.161 or 393130.11.peg.2633 or 393130.11.peg.2095 or 393130.11.peg.148 or 393130.11.peg.2250) or 393130.11.peg.2246 or (393130.11.peg.150 or 393130.11.peg.2248 or 393130.11.peg.286) | -
L-alanine reversible transport via proton symport | proton [extracellular space] + L-alanine [extracellular space] ⇌ proton [cytosol] + L-alanine [cytosol] | several | - | - | -
Allatoin transport in via proton symport | proton [extracellular space] + Allantoin [extracellular space] ⇌ proton [cytosol] + Allantoin [cytosol] | several | - | 393130.11.peg.491 | -
arbutin transport via PEP:Pyr PTS | Phosphoenolpyruvate [cytosol] + Arbutin [extracellular space] → Arbutin 6-phosphate [cytosol] + pyruvate [cytosol] | several | - | (393130.11.peg.2918 or 393130.11.peg.1088 or 393130.11.peg.2906 or 393130.11.peg.2815 or 393130.11.peg.28) and 393130.11.peg.1056 and (393130.11.peg.2918 or 393130.11.peg.1088 or 393130.11.peg.2906 or 393130.11.peg.28) and (393130.11.peg.2918 or 393130.11.peg.1088 or 393130.11.peg.2906 or 393130.11.peg.28) | -
L-arabinose transport via ABC system | Water [cytosol] + ATP [cytosol] + L-arabinose [extracellular space] → proton [cytosol] + hydrogenphosphate [cytosol] + L-arabinose [cytosol] + ADP [cytosol] | several | 3.6.3.17 | 393130.11.peg.296 or (393130.11.peg.2058 and (393130.11.peg.2057 or 393130.11.peg.909) and (393130.11.peg.2059 or 393130.11.peg.910)) | -
L-arganine reversible transport via proton symport | proton [extracellular space] + L-argininium(1+) [extracellular space] ⇌ proton [cytosol] + L-argininium(1+) [cytosol] | several | - | - | -
arsenobetaine transport in via ABC system | Water [cytosol] + ATP [cytosol] + Arsenobetaine [extracellular space] → proton [cytosol] + hydrogenphosphate [cytosol] + ADP [cytosol] + Arsenobetaine [cytosol] | several | - | (393130.11.peg.1069 or 393130.11.peg.1467) and (393130.11.peg.1067 or 393130.11.peg.1466) and (393130.11.peg.1068 or 393130.11.peg.1467) | -
arsenobetaine transport in via proton symport | proton [extracellular space] + Arsenobetaine [extracellular space] ⇌ proton [cytosol] + Arsenobetaine [cytosol] | several | - | 393130.11.peg.2142 | -
L-asparagine reversible transport via proton symport | proton [extracellular space] + L-asparagine [extracellular space] ⇌ proton [cytosol] + L-asparagine [cytosol] | several | - | - | -
arsenite transport via diffusion | arsenite [extracellular space] ⇌ arsenite [cytosol] | several | - | 393130.11.peg.1345 | -
Arsenate transport via permease | arsenate [extracellular space] ⇌ arsenate [cytosol] | several | - | 393130.11.peg.1345 | -
L-aspartate reversible transport via proton symport | proton [extracellular space] + L-aspartate(1-) [extracellular space] ⇌ proton [cytosol] + L-aspartate(1-) [cytosol] | several | - | - | -
Biotin transport via ABC system | Water [cytosol] + ATP [cytosol] + Biotin [extracellular space] → proton [cytosol] + hydrogenphosphate [cytosol] + ADP [cytosol] + Biotin [cytosol] | several | - | 393130.11.peg.641 | -
Butyrate transport via proton symport | proton [extracellular space] + butyrate [extracellular space] → proton [cytosol] + butyrate [cytosol] | several | - | - | -
Calcium transport via proton antiport, irreversible | proton [cytosol] + calcium(2+) [extracellular space] → proton [extracellular space] + calcium(2+) [cytosol] | several | - | - | -
Cob(1)alamin transport via ABC system | Water [cytosol] + ATP [cytosol] + Cob(I)alamin [extracellular space] → proton [cytosol] + hydrogenphosphate [cytosol] + ADP [cytosol] + Cob(I)alamin [cytosol] | several | 3.6.3.33 | 393130.11.peg.1128 | -
Cob(II)alamin transport via ABC system | Water [cytosol] + ATP [cytosol] + Cob(II)alamin [extracellular space] → proton [cytosol] + hydrogenphosphate [cytosol] + ADP [cytosol] + Cob(II)alamin [cytosol] | several | - | 393130.11.peg.1128 | -
cadmium transport out via ABC system | Water [cytosol] + ATP [cytosol] + Cadmium [cytosol] → proton [cytosol] + hydrogenphosphate [cytosol] + ADP [cytosol] + Cadmium [extracellular space] | several | 3.6.3.3, 3.6.3.46 | 393130.11.peg.686 or 393130.11.peg.1900 | -
cadmium transport out via antiport, reversible | proton [extracellular space] + Cadmium [cytosol] + potassium [extracellular space] ⇌ proton [cytosol] + Cadmium [extracellular space] + potassium [cytosol] | several | - | 393130.11.peg.2639 | -
potassium transport via uniport reversible (facilitated diffusion) | potassium [extracellular space] ⇌ potassium [cytosol] | several | - | 393130.11.peg.1066 | -
potassium proton antiporter irreversible | proton [extracellular space] + potassium [cytosol] → proton [cytosol] + potassium [extracellular space] | several | - | 393130.11.peg.1046 or 393130.11.peg.1076 | -
H+/K+ gastric/non-gastric P-ATPase and ABC ATPase | Water [cytosol] + ATP [cytosol] + potassium [extracellular space] → hydrogenphosphate [cytosol] + ADP [cytosol] + proton [extracellular space] + potassium [cytosol] | several | 3.6.3.10, 3.6.3.12 | 393130.11.peg.2812 or 393130.11.peg.2810 or 393130.11.peg.2811 | -
Zinc transport out via antiport | proton [extracellular space] + potassium [extracellular space] + Zinc [cytosol] ⇌ proton [cytosol] + potassium [cytosol] + Zinc [extracellular space] | several | - | 393130.11.peg.2639 | -
zinc transport via ABC system | Water [cytosol] + ATP [cytosol] + Zinc [extracellular space] → proton [cytosol] + hydrogenphosphate [cytosol] + ADP [cytosol] + Zinc [cytosol] | several | 3.6.3.5 | (393130.11.peg.163 or 393130.11.peg.1492) and (393130.11.peg.162 or 393130.11.peg.1716) and (393130.11.peg.164 or 393130.11.peg.1491) | -
cellobiose transport via PEPPyr PTS | Phosphoenolpyruvate [cytosol] + cellobiose [extracellular space] → pyruvate [cytosol] + 6-Phospho-beta-D-glucosyl-(1,4)-D-glucose [cytosol] | several | - | (393130.11.peg.1151 or 393130.11.peg.318 or 393130.11.peg.966 or 393130.11.peg.1765 or 393130.11.peg.413 or 393130.11.peg.359 or 393130.11.peg.2813 or 393130.11.peg.2896) or ((393130.11.peg.967 or 393130.11.peg.953 or 393130.11.peg.358 or 393130.11.peg.42 or 393130.11.peg.2897 or 393130.11.peg.2814 or 393130.11.peg.317 or 393130.11.peg.2840 or 393130.11.peg.412 or 393130.11.peg.2914) and (393130.11.peg.320 or 393130.11.peg.316 or 393130.11.peg.968 or 393130.11.peg.2899 or 393130.11.peg.1764 or 393130.11.peg.2815 or 393130.11.peg.2911 or 393130.11.peg.360)) | -
L-cysteinylglycine transport via ABC system | Water [cytosol] + ATP [cytosol] + L-cysteinylglycine [extracellular space] → proton [cytosol] + hydrogenphosphate [cytosol] + ADP [cytosol] + L-cysteinylglycine [cytosol] | several | - | 393130.11.peg.2247 or (393130.11.peg.161 or 393130.11.peg.2633 or 393130.11.peg.2095 or 393130.11.peg.148 or 393130.11.peg.2250) or 393130.11.peg.2246 or (393130.11.peg.150 or 393130.11.peg.2248 or 393130.11.peg.286) | -
choline transport via ABC system | Water [cytosol] + ATP [cytosol] + Choline [extracellular space] → proton [cytosol] + hydrogenphosphate [cytosol] + ADP [cytosol] + Choline [cytosol] | several | - | 393130.11.peg.1472 and 393130.11.peg.1473 and 393130.11.peg.1470 and 393130.11.peg.1471 | -
Choline ABC transport | Water [cytosol] + ATP [cytosol] + Choline sulfate [extracellular space] → proton [cytosol] + hydrogenphosphate [cytosol] + ADP [cytosol] + Choline sulfate [cytosol] | several | - | 393130.11.peg.1472 and 393130.11.peg.1473 and 393130.11.peg.1470 and 393130.11.peg.1471 | -
CO2 transporter via diffusion | carbon dioxide [extracellular space] ⇌ carbon dioxide [cytosol] | several | - | - | -
cobalt transport in/out via permease (no H+) | Co2+ [cytosol] ⇌ Co2+ [extracellular space] | several | - | 393130.11.peg.1119 or 393130.11.peg.694 or 393130.11.peg.602 | -
L-carnitine transport via ABC system | Water [cytosol] + ATP [cytosol] + L-Carnitine [extracellular space] → proton [cytosol] + hydrogenphosphate [cytosol] + ADP [cytosol] + L-Carnitine [cytosol] | several | - | 393130.11.peg.1472 and 393130.11.peg.1473 and 393130.11.peg.1470 and 393130.11.peg.1471 | -
cytosine transport in via proton symport | proton [extracellular space] + cytosine [extracellular space] → proton [cytosol] + cytosine [cytosol] | several | - | 393130.11.peg.491 | -
Crotono-betaine ABC transport | Water [cytosol] + ATP [cytosol] + crotonobetaine [extracellular space] → proton [cytosol] + hydrogenphosphate [cytosol] + ADP [cytosol] + crotonobetaine [cytosol] | several | - | (393130.11.peg.1069 or 393130.11.peg.1467) and (393130.11.peg.1067 or 393130.11.peg.1466) and (393130.11.peg.1068 or 393130.11.peg.1467) | -
L-cysteine reversible transport via proton symport | proton [extracellular space] + L-cysteine [extracellular space] ⇌ proton [cytosol] + L-cysteine [cytosol] | several | - | - | -
D-alanine transport via proton symport | proton [extracellular space] + D-alanine [extracellular space] ⇌ proton [cytosol] + D-alanine [cytosol] | several | - | (393130.11.peg.835) or 393130.11.peg.835 | -
Fatty acid (dodecanoate) transport via facilitated irreversible diffusion | laurate [extracellular space] ⇌ laurate [cytosol] | several | - | - | -
Dextrin uptake via ABC transporter | Water [cytosol] + ATP [cytosol] + Dextrin [extracellular space] → proton [cytosol] + hydrogenphosphate [cytosol] + ADP [cytosol] + Dextrin [cytosol] | several | - | - | -
d_Serine transport via proton symport | proton [extracellular space] + D-serine [extracellular space] ⇌ proton [cytosol] + D-serine [cytosol] | several | - | 393130.11.peg.835 | -
Ethanolamine transport in via proton symport | proton [extracellular space] + etha [extracellular space] → proton [cytosol] + Ethanolamine [cytosol] | several | - | 393130.11.peg.1227 | -
ethanol reversible transport | ethanol [extracellular space] ⇌ ethanol [cytosol] | several | - | - | -
iron (II) transport via ABC system | Water [cytosol] + ATP [cytosol] + Fe2+ [extracellular space] → proton [cytosol] + hydrogenphosphate [cytosol] + ADP [cytosol] + Fe2+ [cytosol] | several | - | 393130.11.peg.2157 | -
iron (III) transport via ABC system | Water [cytosol] + ATP [cytosol] + Fe3+ [extracellular space] → proton [cytosol] + hydrogenphosphate [cytosol] + ADP [cytosol] + Fe3+ [cytosol] | several | 3.6.3.30 | - | -
iron III transport | Fe3+ [extracellular space] → Fe3+ [cytosol] | several | - | 393130.11.peg.406 and 393130.11.peg.405 | -
formate transport in via proton symport | proton [extracellular space] + Formate [extracellular space] ⇌ proton [cytosol] + Formate [cytosol] | several | - | 393130.11.peg.964 or 393130.11.peg.636 | -
D-fructose transport via PEP:Pyr PTS | Phosphoenolpyruvate [cytosol] + D-Fructose [extracellular space] → pyruvate [cytosol] + D-Fructose 1-phosphate [cytosol] | several | - | 393130.11.peg.1056 and (393130.11.peg.2395 or 393130.11.peg.675) and (393130.11.peg.2189 or 393130.11.peg.676 or 393130.11.peg.2864 or 393130.11.peg.2395 or 393130.11.peg.465) and (393130.11.peg.395 or 393130.11.peg.464 or 393130.11.peg.2395 or 393130.11.peg.674 or 393130.11.peg.2190) | -
Galactitol transport via PEP:Pyr PTS | Phosphoenolpyruvate [cytosol] + galactitol [extracellular space] → pyruvate [cytosol] + Galactitol 1-phosphate [cytosol] | several | - | (393130.11.peg.2795 or 393130.11.peg.2146 or 393130.11.peg.544) and 393130.11.peg.1056 and (393130.11.peg.543 or 393130.11.peg.2147 or 393130.11.peg.2796) and (393130.11.peg.2148 or 393130.11.peg.539 or 393130.11.peg.2797) | -
D-glucosamine transport via PEP:Pyr PTS | Phosphoenolpyruvate [cytosol] + D-Glucosamine [extracellular space] → pyruvate [cytosol] + D-Glucosamine 6-phosphate [cytosol] | several | - | 393130.11.peg.1056 | -
gbbtn[c] ABC transport | Water [cytosol] + ATP [cytosol] + gamma-butyrobetaine [extracellular space] → proton [cytosol] + hydrogenphosphate [cytosol] + ADP [cytosol] + gamma-butyrobetaine [cytosol] | several | - | (393130.11.peg.1069 or 393130.11.peg.1467) and (393130.11.peg.1067 or 393130.11.peg.1466) and (393130.11.peg.1068 or 393130.11.peg.1467) | -
Glycoaldehydye reversible transport | glycolaldehyde [extracellular space] ⇌ glycolaldehyde [cytosol] | several | - | - | -
D-glucose transport via ABC system | Water [cytosol] + ATP [cytosol] + D-glucose [extracellular space] → proton [cytosol] + hydrogenphosphate [cytosol] + ADP [cytosol] + D-glucose [cytosol] | several | 3.6.3.17 | 393130.11.peg.296 or (393130.11.peg.2058 and (393130.11.peg.2057 or 393130.11.peg.909) and (393130.11.peg.2059 or 393130.11.peg.910)) | -
D-glucose transport via PEP:Pyr PTS | Phosphoenolpyruvate [cytosol] + D-glucose [extracellular space] → D-Glucose 6-phosphate [cytosol] + pyruvate [cytosol] | several | - | (393130.11.peg.1056 and 393130.11.peg.1070) or (393130.11.peg.1070) | -
L-glutamine reversible transport via proton symport | proton [extracellular space] + L-glutamine [extracellular space] ⇌ proton [cytosol] + L-glutamine [cytosol] | several | - | - | -
4-aminobutyrate/glutamate antiport | L-glutamate(1-) [extracellular space] + 4-Aminobutanoate [cytosol] ⇌ L-glutamate(1-) [cytosol] + 4-Aminobutanoate [extracellular space] | several | - | 393130.11.peg.2423 | -
Glycyl-L-asparagine transport via ABC system | Water [cytosol] + ATP [cytosol] + Glycyl-L-asparagine [extracellular space] → proton [cytosol] + hydrogenphosphate [cytosol] + ADP [cytosol] + Glycyl-L-asparagine [cytosol] | several | - | 393130.11.peg.2247 or (393130.11.peg.161 or 393130.11.peg.2633 or 393130.11.peg.2095 or 393130.11.peg.148 or 393130.11.peg.2250) or 393130.11.peg.2246 or (393130.11.peg.150 or 393130.11.peg.2248 or 393130.11.peg.286) | -
Glycyl-L-aspartate transport via ABC system | Water [cytosol] + ATP [cytosol] + Glycyl-L-aspartate [extracellular space] → proton [cytosol] + hydrogenphosphate [cytosol] + ADP [cytosol] + Glycyl-L-aspartate [cytosol] | several | - | 393130.11.peg.2247 or (393130.11.peg.161 or 393130.11.peg.2633 or 393130.11.peg.2095 or 393130.11.peg.148 or 393130.11.peg.2250) or 393130.11.peg.2246 or (393130.11.peg.150 or 393130.11.peg.2248 or 393130.11.peg.286) | -
Glycine betaine transport via ABC system | Water [cytosol] + ATP [cytosol] + glycine betaine [extracellular space] → proton [cytosol] + hydrogenphosphate [cytosol] + ADP [cytosol] + glycine betaine [cytosol] | several | - | ((393130.11.peg.1069 or 393130.11.peg.1467) and (393130.11.peg.1067 or 393130.11.peg.1466) and (393130.11.peg.1068 or 393130.11.peg.1467)) or (393130.11.peg.1067 or 393130.11.peg.1466) | -
Glycine betaine transport via proton symport, reversible | proton [extracellular space] + glycine betaine [extracellular space] ⇌ proton [cytosol] + glycine betaine [cytosol] | several | - | 393130.11.peg.2142 | -
Gly-Cys ABC transporter | Water [cytosol] + ATP [cytosol] + Gly-Cys [extracellular space] → proton [cytosol] + hydrogenphosphate [cytosol] + ADP [cytosol] + Gly-Cys [cytosol] | several | - | 393130.11.peg.2247 or (393130.11.peg.161 or 393130.11.peg.2633 or 393130.11.peg.2095 or 393130.11.peg.148 or 393130.11.peg.2250) or 393130.11.peg.2246 or (393130.11.peg.150 or 393130.11.peg.2248 or 393130.11.peg.286) | -
glycerol transport via channel | Glycerol [cytosol] ⇌ Glycerol [extracellular space] | several | - | 393130.11.peg.1586 or 393130.11.peg.1208 | -
Glycyl-L-glutamine transport via ABC system | Water [cytosol] + ATP [cytosol] + Glycyl-L-glutamine [extracellular space] → proton [cytosol] + hydrogenphosphate [cytosol] + ADP [cytosol] + Glycyl-L-glutamine [cytosol] | several | - | 393130.11.peg.2247 or (393130.11.peg.161 or 393130.11.peg.2633 or 393130.11.peg.2095 or 393130.11.peg.148 or 393130.11.peg.2250) or 393130.11.peg.2246 or (393130.11.peg.150 or 393130.11.peg.2248 or 393130.11.peg.286) | -
Glycyl-L-glutamate transport via ABC system | Water [cytosol] + ATP [cytosol] + Glycyl-L-glutamate [extracellular space] → proton [cytosol] + hydrogenphosphate [cytosol] + ADP [cytosol] + Glycyl-L-glutamate [cytosol] | several | - | 393130.11.peg.2247 or (393130.11.peg.161 or 393130.11.peg.2633 or 393130.11.peg.2095 or 393130.11.peg.148 or 393130.11.peg.2250) or 393130.11.peg.2246 or (393130.11.peg.150 or 393130.11.peg.2248 or 393130.11.peg.286) | -
transport of Glycylleucine by the apical PEPT1 amino acid transporters across the brush border cells of the enterocytes of the intestine and renal cells | proton [extracellular space] + Glycylleucine [extracellular space] → proton [cytosol] + Glycylleucine [cytosol] | several | - | 393130.11.peg.2247 or (393130.11.peg.161 or 393130.11.peg.2633 or 393130.11.peg.2095 or 393130.11.peg.148 or 393130.11.peg.2250) or 393130.11.peg.2246 or (393130.11.peg.150 or 393130.11.peg.2248 or 393130.11.peg.286) | -
Glycyl-L-methionine transport via ABC system | Water [cytosol] + ATP [cytosol] + Glycyl-L-methionine [extracellular space] → proton [cytosol] + hydrogenphosphate [cytosol] + ADP [cytosol] + Glycyl-L-methionine [cytosol] | several | - | 393130.11.peg.2247 or (393130.11.peg.161 or 393130.11.peg.2633 or 393130.11.peg.2095 or 393130.11.peg.148 or 393130.11.peg.2250) or 393130.11.peg.2246 or (393130.11.peg.150 or 393130.11.peg.2248 or 393130.11.peg.286) | -
Glycyl-L-phenylalanine transport via ABC system | Water [cytosol] + ATP [cytosol] + Glycylphenylalanine [extracellular space] → proton [cytosol] + hydrogenphosphate [cytosol] + ADP [cytosol] + Glycylphenylalanine [cytosol] | several | - | 393130.11.peg.2247 or (393130.11.peg.161 or 393130.11.peg.2633 or 393130.11.peg.2095 or 393130.11.peg.148 or 393130.11.peg.2250) or 393130.11.peg.2246 or (393130.11.peg.150 or 393130.11.peg.2248 or 393130.11.peg.286) | -
Glycyl-L-proline transport via ABC system | Water [cytosol] + ATP [cytosol] + Glycylproline [extracellular space] → proton [cytosol] + hydrogenphosphate [cytosol] + ADP [cytosol] + Glycylproline [cytosol] | several | - | 393130.11.peg.2247 or (393130.11.peg.161 or 393130.11.peg.2633 or 393130.11.peg.2095 or 393130.11.peg.148 or 393130.11.peg.2250) or 393130.11.peg.2246 or (393130.11.peg.150 or 393130.11.peg.2248 or 393130.11.peg.286) | -
Glycyl-L-tyrosine transport via ABC system | Water [cytosol] + ATP [cytosol] + Glycyl-L-tyrosine [extracellular space] → proton [cytosol] + hydrogenphosphate [cytosol] + ADP [cytosol] + Glycyl-L-tyrosine [cytosol] | several | - | 393130.11.peg.2247 or (393130.11.peg.161 or 393130.11.peg.2633 or 393130.11.peg.2095 or 393130.11.peg.148 or 393130.11.peg.2250) or 393130.11.peg.2246 or (393130.11.peg.150 or 393130.11.peg.2248 or 393130.11.peg.286) | -
glycine reversible transport via proton symport | proton [extracellular space] + Glycine [extracellular space] ⇌ proton [cytosol] + Glycine [cytosol] | several | - | 393130.11.peg.835 | -
H2O transport via diffusion | Water [extracellular space] ⇌ Water [cytosol] | several | - | - | -
fatty acid transport via diffusion | Hexadecanoate (n-C16:0) [extracellular space] ⇌ Hexadecanoate (n-C16:0) [cytosol] | several | - | - | -
Heme transport via ABC system | Water [cytosol] + ATP [cytosol] + Protoheme [extracellular space] → proton [cytosol] + hydrogenphosphate [cytosol] + ADP [cytosol] + Protoheme [cytosol] | several | 3.6.3.41 | - | -
Mercury (Hg+2) ABC transporter | Water [cytosol] + ATP [cytosol] + Hg2+ [cytosol] → proton [cytosol] + hydrogenphosphate [cytosol] + ADP [cytosol] + Hg2+ [extracellular space] | several | - | 393130.11.peg.686 or 393130.11.peg.1900 | -
L-histidine reversible transport via proton symport | proton [extracellular space] + L-histidine [extracellular space] ⇌ proton [cytosol] + L-histidine [cytosol] | several | - | - | -
Hypoxanthine transport | Hypoxanthine [extracellular space] ⇌ Hypoxanthine [cytosol] | several | - | 393130.11.peg.2309 | -
Indole-3-acetate transport in via proton symport reversible | proton [extracellular space] + indole-3-acetate [extracellular space] ⇌ proton [cytosol] + indole-3-acetate [cytosol] | several | - | - | -
Isobutyrate transport via proton symport | proton [extracellular space] + Isobutyrate, 2-Methylpropanoate [extracellular space] ⇌ proton [cytosol] + Isobutyrate, 2-Methylpropanoate [cytosol] | several | - | - | -
Isocaproate transport via proton symport | proton [extracellular space] + Isocaproate [extracellular space] ⇌ proton [cytosol] + Isocaproate [cytosol] | several | - | - | -
Isovalerate transport via proton symport | proton [extracellular space] + Isovalerate, 3-Methylbutanoate [extracellular space] ⇌ proton [cytosol] + Isovalerate, 3-Methylbutanoate [cytosol] | several | - | - | -
lactose transport via ABC system (import) | Water [cytosol] + ATP [cytosol] + Lactose [extracellular space] → proton [cytosol] + hydrogenphosphate [cytosol] + ADP [cytosol] + Lactose [cytosol] | several | - | - | -
L-leucine reversible transport via proton symport | proton [extracellular space] + L-leucine [extracellular space] ⇌ proton [cytosol] + L-leucine [cytosol] | several | - | - | -
L-lysine reversible transport via proton symport | proton [extracellular space] + L-lysinium(1+) [extracellular space] ⇌ proton [cytosol] + L-lysinium(1+) [cytosol] | several | - | 393130.11.peg.847 | -
L-lactate reversible transport via proton symport | proton [extracellular space] + (S)-lactate [extracellular space] ⇌ proton [cytosol] + (S)-lactate [cytosol] | several | - | - | -
maltohexaose transport via ABC system | Water [cytosol] + ATP [cytosol] + Maltohexaose [extracellular space] → proton [cytosol] + hydrogenphosphate [cytosol] + ADP [cytosol] + Maltohexaose [cytosol] | several | - | (393130.11.peg.2178 or 393130.11.peg.270) or (393130.11.peg.271 or 393130.11.peg.2177) or (393130.11.peg.2176 or 393130.11.peg.272) | -
Maltotriose transport via ABC system | Water [cytosol] + ATP [cytosol] + maltotriose [extracellular space] → proton [cytosol] + hydrogenphosphate [cytosol] + ADP [cytosol] + maltotriose [cytosol] | several | 3.6.3 | (393130.11.peg.271 or 393130.11.peg.2177) and (393130.11.peg.2178 or 393130.11.peg.270) and (393130.11.peg.2176 or 393130.11.peg.272) | -
maltose transport via ABC system | Water [cytosol] + ATP [cytosol] + Maltose [extracellular space] → proton [cytosol] + hydrogenphosphate [cytosol] + ADP [cytosol] + Maltose [cytosol] | several | 3.6.3.19 | ((393130.11.peg.271 or 393130.11.peg.2177) and (393130.11.peg.2178 or 393130.11.peg.270) and (393130.11.peg.2176 or 393130.11.peg.272)) or 393130.11.peg.296 or (393130.11.peg.2058 and (393130.11.peg.2057 or 393130.11.peg.909) and (393130.11.peg.2059 or 393130.11.peg.910)) | -
maltose transport via PEP:Pyr PTS | Phosphoenolpyruvate [cytosol] + Maltose [extracellular space] → pyruvate [cytosol] + Maltose 6-phosphate [cytosol] | several | - | 393130.11.peg.1056 | -
D-mannose transport via PEP:Pyr PTS | Phosphoenolpyruvate [cytosol] + D-Mannose [extracellular space] → pyruvate [cytosol] + D-Mannose 6-phosphate [cytosol] | several | - | (393130.11.peg.829 or 393130.11.peg.111 or 393130.11.peg.2050 or 393130.11.peg.25) or ((393130.11.peg.832 or 393130.11.peg.23 or 393130.11.peg.2052 or 393130.11.peg.109 or 393130.11.peg.831) and 393130.11.peg.1056 and (393130.11.peg.110 or 393130.11.peg.24 or 393130.11.peg.2051 or 393130.11.peg.830) and (393130.11.peg.832 or 393130.11.peg.23 or 393130.11.peg.2047 or 393130.11.peg.109)) | -
L-methionyl-L-alanine transport via ABC system | Water [cytosol] + ATP [cytosol] + L-methionyl-L-alanine [extracellular space] → proton [cytosol] + hydrogenphosphate [cytosol] + ADP [cytosol] + L-methionyl-L-alanine [cytosol] | several | - | 393130.11.peg.2247 or (393130.11.peg.161 or 393130.11.peg.2633 or 393130.11.peg.2095 or 393130.11.peg.148 or 393130.11.peg.2250) or 393130.11.peg.2246 or (393130.11.peg.150 or 393130.11.peg.2248 or 393130.11.peg.286) | -
D-methionine transport via ABC system | Water [cytosol] + ATP [cytosol] + D-Methionine [extracellular space] → proton [cytosol] + hydrogenphosphate [cytosol] + ADP [cytosol] + D-Methionine [cytosol] | several | - | (393130.11.peg.303 or 393130.11.peg.2480) and (393130.11.peg.301 or 393130.11.peg.2481) | -
L-methionine S-oxide transport via ABC system | Water [cytosol] + ATP [cytosol] + L-Methionine Sulfoxide [extracellular space] → proton [cytosol] + hydrogenphosphate [cytosol] + ADP [cytosol] + L-Methionine Sulfoxide [cytosol] | several | - | (393130.11.peg.303 or 393130.11.peg.2480) and (393130.11.peg.301 or 393130.11.peg.2481) | -
L-methionine-S-oxide reductase, reversible | Reduced thioredoxin + L-Methionine Sulfoxide ⇌ Water + Oxidized thioredoxin + L-methionine | cytosol | - | 393130.11.peg.1907 | -
L-methionine R-oxide transport via ABC system | Water [cytosol] + ATP [cytosol] + L-methionine-R-sulfoxide [extracellular space] → proton [cytosol] + hydrogenphosphate [cytosol] + ADP [cytosol] + L-methionine-R-sulfoxide [cytosol] | several | - | (393130.11.peg.303 or 393130.11.peg.2480) and (393130.11.peg.301 or 393130.11.peg.2481) | -
L-methionine transport via ABC system | Water [cytosol] + ATP [cytosol] + L-methionine [extracellular space] → proton [cytosol] + hydrogenphosphate [cytosol] + ADP [cytosol] + L-methionine [cytosol] | several | - | (393130.11.peg.303 or 393130.11.peg.2480) and (393130.11.peg.301 or 393130.11.peg.2481) | -
mannitol transport via PEP:Pyr PTS | Phosphoenolpyruvate [cytosol] + D-Mannitol [extracellular space] → pyruvate [cytosol] + D-Mannitol 1-phosphate [cytosol] | several | - | 393130.11.peg.2928 and 393130.11.peg.1056 and 393130.11.peg.2930 and 393130.11.peg.2930 | -
manganese transport via ABC system | Water [cytosol] + ATP [cytosol] + Mn2+ [extracellular space] → proton [cytosol] + hydrogenphosphate [cytosol] + ADP [cytosol] + Mn2+ [cytosol] | several | 3.6.3.35 | 393130.11.peg.1896 and 393130.11.peg.1894 and 393130.11.peg.1895 | -
manganese transport in via proton symport | proton [extracellular space] + Mn2+ [extracellular space] → proton [cytosol] + Mn2+ [cytosol] | several | - | 393130.11.peg.1469 | -
Nicotinic acid transport by proton symport reversible | proton [cytosol] + Nicotinate [cytosol] ⇌ proton [extracellular space] + Nicotinate [extracellular space] | several | - | - | -
sodium proton antiporter (H:NA is 1:1) | proton [extracellular space] + Sodium [cytosol] ⇌ proton [cytosol] + Sodium [extracellular space] | several | - | ((393130.11.peg.852 or 393130.11.peg.2413)) or (393130.11.peg.852 or 393130.11.peg.2413) | -
NH4tb | Ammonium [extracellular space] ⇌ Ammonium [cytosol] | several | - | 393130.11.peg.1563 | -
nitrite transport in via proton symport, reversible | proton [extracellular space] + Nitrite [extracellular space] ⇌ proton [cytosol] + Nitrite [cytosol] | several | - | 393130.11.peg.636 | -
o2 transport (diffusion) | O2 [extracellular space] ⇌ O2 [cytosol] | several | - | - | -
fatty acid transport via diffusion | octadecanoate (n-C18:0) [extracellular space] ⇌ octadecanoate (n-C18:0) [cytosol] | several | - | - | -
Lead (Pb+2) ABC transporter | Water [cytosol] + ATP [cytosol] + Lead [cytosol] → proton [cytosol] + hydrogenphosphate [cytosol] + ADP [cytosol] + Lead [extracellular space] | several | - | 393130.11.peg.686 or 393130.11.peg.1900 | -
L-phenylalanine reversible transport via proton symport | proton [extracellular space] + L-phenylalanine [extracellular space] ⇌ proton [cytosol] + L-phenylalanine [cytosol] | several | - | - | -
phosphate transport via ABC system | Water [cytosol] + ATP [cytosol] + hydrogenphosphate [extracellular space] → proton [cytosol] + 2 hydrogenphosphate [cytosol] + ADP [cytosol] | several | 3.6.3.27 | (393130.11.peg.2558 or 393130.11.peg.2559) and 393130.11.peg.2561 and 393130.11.peg.2560 and 393130.11.peg.2562 | -
PIt6b | proton [extracellular space] + hydrogenphosphate [extracellular space] ⇌ proton [cytosol] + hydrogenphosphate [cytosol] | several | - | 393130.11.peg.445 or 393130.11.peg.2304 | -
PIt7ir | 3 Sodium [extracellular space] + hydrogenphosphate [extracellular space] → hydrogenphosphate [cytosol] + 3 Sodium [cytosol] | several | - | 393130.11.peg.878 | -
Diphosphate export via proton symport | proton [cytosol] + Diphosphate [cytosol] → proton [extracellular space] + Diphosphate [extracellular space] | several | - | 393130.11.peg.445 or 393130.11.peg.2304 | -
L-proline reversible transport via proton symport | proton [extracellular space] + L-proline [extracellular space] ⇌ proton [cytosol] + L-proline [cytosol] | several | - | - | -
Putrescine-ABC transport | Water [cytosol] + ATP [cytosol] + Putrescine [extracellular space] → proton [cytosol] + hydrogenphosphate [cytosol] + ADP [cytosol] + Putrescine [cytosol] | several | 3.6.3.31 | 393130.11.peg.856 and 393130.11.peg.858 and 393130.11.peg.857 and 393130.11.peg.859 | -
Ubiquinone-8 uptake via ABC transporter | Water [cytosol] + ATP [cytosol] + Ubiquinone-8 [extracellular space] → proton [cytosol] + hydrogenphosphate [cytosol] + ADP [cytosol] + Ubiquinone-8 [cytosol] | several | - | - | -
riboflavin transport in via proton symport reversible | proton [extracellular space] + Riboflavin [extracellular space] ⇌ proton [cytosol] + Riboflavin [cytosol] | several | - | 393130.11.peg.1994 | -
L-rhamnose transport via proton symport (2 per proton) | proton [extracellular space] + 2 L-Rhamnose [extracellular space] ⇌ proton [cytosol] + 2 L-Rhamnose [cytosol] | several | - | - | -
salicin transport via PEP:Pyr PTS | Phosphoenolpyruvate [cytosol] + Salicin [extracellular space] → Salicin 6-phosphate [cytosol] + pyruvate [cytosol] | several | - | (393130.11.peg.2918 or 393130.11.peg.1088 or 393130.11.peg.2906 or 393130.11.peg.2815 or 393130.11.peg.28) and 393130.11.peg.1056 and (393130.11.peg.2918 or 393130.11.peg.1088 or 393130.11.peg.2906 or 393130.11.peg.28) and (393130.11.peg.2918 or 393130.11.peg.1088 or 393130.11.peg.2906 or 393130.11.peg.28) | -
D sorbitol transport via PEPPyr PTS | Phosphoenolpyruvate [cytosol] + D-glucitol [extracellular space] → pyruvate [cytosol] + D-Sorbitol 6-phosphate [cytosol] | several | - | 393130.11.peg.1056 and 393130.11.peg.585 and 393130.11.peg.586 and 393130.11.peg.587 | -
L-serine reversible transport via proton symport | proton [extracellular space] + L-serine [extracellular space] ⇌ proton [cytosol] + L-serine [cytosol] | several | - | 393130.11.peg.835 | -
sulfate transport in via proton symport | proton [extracellular space] + sulfate [extracellular space] ⇌ proton [cytosol] + sulfate [cytosol] | several | - | 393130.11.peg.948 or 393130.11.peg.567 | -
spermidine transport via ABC system | Water [cytosol] + ATP [cytosol] + Spermidine [extracellular space] → proton [cytosol] + hydrogenphosphate [cytosol] + ADP [cytosol] + Spermidine [cytosol] | several | 3.6.3.31 | 393130.11.peg.856 and 393130.11.peg.858 and 393130.11.peg.857 and 393130.11.peg.859 | -
succinate transport via proton symport | proton [extracellular space] + Succinate [extracellular space] ⇌ proton [cytosol] + Succinate [cytosol] | several | - | - | -
sucrose transport via PEP:Pyr PTS | Phosphoenolpyruvate [cytosol] + Sucrose [extracellular space] → pyruvate [cytosol] + Sucrose 6-phosphate [cytosol] | several | - | 393130.11.peg.1056 | -
Thiamine transport in via proton  antiport | proton [cytosol] + Thiamin [extracellular space] ⇌ proton [extracellular space] + Thiamin [cytosol] | several | - | 393130.11.peg.491 | -
L-threonine reversible transport via proton symport | proton [extracellular space] + L-threonine [extracellular space] ⇌ proton [cytosol] + L-threonine [cytosol] | several | - | - | -
trehalose transport via PEP:Pyr PTS | Phosphoenolpyruvate [cytosol] + Trehalose [extracellular space] → pyruvate [cytosol] + alpha,alpha-Trehalose 6-phosphate [cytosol] | several | 2.7.1.69 | 393130.11.peg.1300 and 393130.11.peg.1056 and 393130.11.peg.1300 | -
tetradecanoate (transport) | tetradecanoate (n-C14:0) [extracellular space] ⇌ tetradecanoate (n-C14:0) [cytosol] | several | - | - | -
L-tyrosine reversible transport via proton symport | proton [extracellular space] + L-tyrosine [extracellular space] ⇌ proton [cytosol] + L-tyrosine [cytosol] | several | - | - | -
uracil transport in via proton symport | proton [extracellular space] + uracil [extracellular space] → proton [cytosol] + uracil [cytosol] | several | - | 393130.11.peg.1886 or 393130.11.peg.491 | -
Urea transport via facilitate diffusion | Urea [extracellular space] ⇌ Urea [cytosol] | several | - | - | -
L-valine reversible transport via proton symport | proton [extracellular space] + L-valine [extracellular space] ⇌ proton [cytosol] + L-valine [cytosol] | several | - | - | -
xanthine transport in via proton symport | proton [extracellular space] + Xanthine [extracellular space] → proton [cytosol] + Xanthine [cytosol] | several | - | 393130.11.peg.1930 | -
Major Facilitator(MFS) TCDB:2.A.1.14.6 | Chloride [extracellular space] ⇌ Chloride [cytosol] | several | - | - | -
Copper transport via ABC system | Water [cytosol] + ATP [cytosol] + Cu2+ [extracellular space] → proton [cytosol] + hydrogenphosphate [cytosol] + ADP [cytosol] + Cu2+ [cytosol] | several | 3.6.3.4 | 393130.11.peg.686 or 393130.11.peg.1900 | -
Copper export via ATPase | Water [cytosol] + ATP [cytosol] + Cu2+ [cytosol] → proton [cytosol] + hydrogenphosphate [cytosol] + ADP [cytosol] + Cu2+ [extracellular space] | several | 3.6.3, 3.6.3.4 | 393130.11.peg.686 or 393130.11.peg.1900 | -
magnesium transport via ABC system | Water [cytosol] + ATP [cytosol] + magnesium [extracellular space] → proton [cytosol] + hydrogenphosphate [cytosol] + ADP [cytosol] + magnesium [cytosol] | several | 3.6.3.2 | - | -
magnesium transport in/out via permease (no H+) | magnesium [cytosol] ⇌ magnesium [extracellular space] | several | - | 393130.11.peg.1119 or 393130.11.peg.694 or 393130.11.peg.602 | -

Subsystem: Transport, extracellular